One subsystem of EX_rib__D_e8.33-EX_cytd_e15.0Context_Model (extrevaro/e-merlin), a genome-scale metabolic model of Escherichia coli str. K-12 substr. MG1655: 5 reactions and 8 genes.
The model file names no subsystems; reactions are grouped by the subsystem or pathway that their identifiers have in BiGG, VMH, KEGG or MetaCyc, so a group may be only a fragment of its pathway.

- Dihydroxyacetone phosphate -> Methylglyoxal + Phosphate in the cytosol. Methylglyoxal synthase (EC 4.2.3.3), encoded by mgsA.
- H+ + Methylglyoxal + NADPH -> Acetol cytosol + NADP+ in the cytosol. Aldose reductase (methylglyoxal) (EC 1.1.1, 1.1.1.-), encoded by dkgB or yeaE or gpr or dkgA.
- H+ + Methylglyoxal + NADH -> D-Lactaldehyde + NAD+ in the cytosol. D-Lactaldehyde:NAD+ 1-oxidoreductase (EC 1.1.1.78, 1.1.1.79), encoded by gldA.
- Reduced glutathione + Methylglyoxal -> (R)-S-Lactoylglutathione in the cytosol. Lactoylglutathione lyase (EC 4.4.1.5), encoded by gloA.
- H2O + (R)-S-Lactoylglutathione -> Reduced glutathione + H+ + D-Lactate in the cytosol. Hydroxyacylglutathione hydrolase (EC 3.1.2.6), encoded by gloB.

Subsystem: Methylglyoxal Metabolism